One subsystem of Path2Models BMID000000140328, a genome-scale metabolic model of Tropheryma whipplei (strain Twist): 3 reactions and 1 gene.
The model assigns no subsystems; reactions are grouped by the KEGG pathway of their KEGG reaction, so a group may be only a fragment of its pathway. Arrows are two-way because the pipeline did not curate directions.

reaction | equation | compartment | EC | gene rule | PMID
L-Valine:2-oxoglutarate aminotransferase | 3-methyl-2-oxobutanoate + L-glutamate <=> L-valine zwitterion + 2-oxoglutarate | intracellular | 2.6.1.42, 2.6.1.6 | TWT208 | -
L-Isoleucine:2-oxoglutarate aminotransferase | 2-oxoglutarate + L-isoleucine zwitterion <=> (S)-3-methyl-2-oxovalerate + L-glutamate | intracellular | 2.6.1.42, 2.6.1.67 | TWT208 | -
L-Leucine:2-oxoglutarate aminotransferase | 4-methyl-2-oxopentanoate + L-glutamate <=> L-leucine zwitterion + 2-oxoglutarate | intracellular | 2.6.1.42, 2.6.1.6, 2.6.1.67 | TWT208 | -

Subsystem: Glucosinolate biosynthesis